One subsystem of iCHO3K_cho_generic (LewisLabUCSD/iCHO3K), a genome-scale metabolic model of an organism or community that the file does not name: 1908 reactions and 1055 genes (part 9 of 11).

- CoA + nonadecanoic acid + atp c10h12n5o13p3 <-> amp c10h12n5o7p + nonadecanoyl coenzyme a + diphosphate in the endoplasmic reticulum. Long-Chain-Fatty-Acid Coenzyme A Ligase, encoded by 100760496 or 100754767 or 100752583 or 100773126 or 100754190 or 100751492 or 100762894 or 100773264.
- CoA + 13z-eicosenoic acid + atp c10h12n5o13p3 <-> amp c10h12n5o7p + 13z-eicosenoyl coenzyme a + diphosphate in the endoplasmic reticulum. Long-Chain-Fatty-Acid Coenzyme A Ligase, encoded by 100760496 or 100754767 or 100752583 or 100773126 or 100754190 or 100751492 or 100762894 or 100773264.
- CoA + 9z-eicosenoic acid + atp c10h12n5o13p3 <-> amp c10h12n5o7p + 9z-eicosenoyl coenzyme a + diphosphate in the endoplasmic reticulum. Long-Chain-Fatty-Acid Coenzyme A Ligase, encoded by 100760496 or 100754767 or 100752583 or 100773126 or 100754190 or 100751492 or 100762894 or 100773264.
- CoA + 8z,11z-eicosadienoic acid + atp c10h12n5o13p3 <-> amp c10h12n5o7p + 8z,11z-eicosadienoyl coenzyme a + diphosphate in the endoplasmic reticulum. Long-Chain-Fatty-Acid Coenzyme A Ligase, encoded by 100760496 or 100754767 or 100752583 or 100773126 or 100754190 or 100751492 or 100762894 or 100773264.
- CoA + 5z,8z,11z-eicosatrienoic acid + atp c10h12n5o13p3 <-> H+ + amp c10h12n5o7p + 5z,8z,11z-eicosatrienoyl coenzyme a + diphosphate in the endoplasmic reticulum. Long-Chain-Fatty-Acid Coenzyme A Ligase, encoded by 100760496 or 100754767 or 100752583 or 100773126 or 100754190 or 100751492 or 100762894 or 100773264.
- CoA + heneicosanoic acid + atp c10h12n5o13p3 <-> amp c10h12n5o7p + heneicosanoyl coenzyme a + diphosphate in the endoplasmic reticulum. Long-Chain-Fatty-Acid Coenzyme A Ligase, encoded by 100760496 or 100754767 or 100752583 or 100773126 or 100754190 or 100751492 or 100762894 or 100773264.
- CoA + 11z-docosenoic acid + atp c10h12n5o13p3 <-> amp c10h12n5o7p + 11z-docosenoyl coenzyme a + diphosphate in the endoplasmic reticulum. Long-Chain-Fatty-Acid Coenzyme A Ligase, encoded by 100760496 or 100754767 or 100752583 or 100773126 or 100754190 or 100751492 or 100762894 or 100773264.
- CoA + tricosanoic acid + atp c10h12n5o13p3 <-> amp c10h12n5o7p + tricosanoyl coenzyme a + diphosphate in the endoplasmic reticulum. Long-Chain-Fatty-Acid Coenzyme A Ligase, encoded by 100760496 or 100754767 or 100752583 or 100773126 or 100754190 or 100751492 or 100762894 or 100773264.
- CoA + 17z-hexacosenoic acid + atp c10h12n5o13p3 <-> amp c10h12n5o7p + 17z-hexacosenoyl coenzyme a + diphosphate in the endoplasmic reticulum. Long-Chain-Fatty-Acid Coenzyme A Ligase, encoded by 100760496 or 100754767 or 100752583 or 100773126 or 100754190 or 100751492 or 100762894 or 100773264.
- CoA + stearidonic acid c18:4, n-3 + atp c10h12n5o13p3 <-> amp c10h12n5o7p + stearidonyl coenzyme a + diphosphate in the endoplasmic reticulum. Long-Chain-Fatty-Acid Coenzyme A Ligase, encoded by 100760496 or 100754767 or 100752583 or 100773126 or 100754190 or 100751492 or 100762894 or 100773264.
- H+ + stearidonyl coenzyme a + malonyl-coa -> co2 + CoA + 3-oxo-eicosa-8,11,14,17-all-cis-tetraenoyl-coa in the endoplasmic reticulum. fatty-acyl-CoA elongase (n-C20:4CoA), encoded by 100753555.
- H+ + NADPH + 3-oxo-eicosa-8,11,14,17-all-cis-tetraenoyl-coa <-> NADP+ + 3(s)-hydroxy-all-cis-8,11,14,17-eicosatetraenoyl-coa in the endoplasmic reticulum. Hydroxysteroid 17-Beta Dehydrogenase 2 (n-C20:4CoA), encoded by 100751291.
- 3(s)-hydroxy-all-cis-8,11,14,17-eicosatetraenoyl-coa <-> h2o + eicosa-2e,8z,11z,14z,17z-pentaenoyl-coa in the endoplasmic reticulum. Hydroxy-Acyl-CoA Dehydrogenase (n-C20:4CoA), encoded by 100752449 or 100765668 or 100772448 or 100774830.
- H+ + NADPH + eicosa-2e,8z,11z,14z,17z-pentaenoyl-coa <-> NADP+ + eicosatetranoyl coenzyme a in the endoplasmic reticulum. RE3106R, encoded by 100761652.
- CoA + omega-3-arachidonic acid + atp c10h12n5o13p3 <-> amp c10h12n5o7p + eicosatetranoyl coenzyme a + diphosphate in the endoplasmic reticulum. Long-Chain-Fatty-Acid Coenzyme A Ligase, encoded by 100760496 or 100754767 or 100752583 or 100773126 or 100754190 or 100751492 or 100762894 or 100773264.
- H+ + eicosatetranoyl coenzyme a + malonyl-coa -> co2 + CoA + 3-oxo-docosa-10,13,16,19-all-cis-tetraenoyl coenzyme a in the endoplasmic reticulum. RE3170R, encoded by 100767465 or 100764278 or 100774317 or 100774858 or 100753555 or 100763438 or 100754940.
- H+ + NADPH + 3-oxo-docosa-10,13,16,19-all-cis-tetraenoyl coenzyme a <-> NADP+ + 3(s)-hydroxy-docosa-10,13,16,19-all-cis-tetraenoyl coenzyme a in the endoplasmic reticulum. RE3171R, encoded by 100761652.
- 3(s)-hydroxy-docosa-10,13,16,19-all-cis-tetraenoyl coenzyme a <-> h2o + trans,cis,cis,cis,cis-2,10,13,16,19-docosapentaenoyl coenzyme a in the endoplasmic reticulum. RE3172R, encoded by 100754698.
- H+ + NADPH + trans,cis,cis,cis,cis-2,10,13,16,19-docosapentaenoyl coenzyme a <-> NADP+ + 10z,13z,16z,19z-docosatetraenoyl coenzyme a in the endoplasmic reticulum. RE3169R, encoded by 100761652.
- H+ + 10z,13z,16z,19z-docosatetraenoyl coenzyme a + malonyl-coa -> co2 + CoA + 3-oxo-tetracosa-12,15,18,21-all-cis-tetraenoyl-coa in the endoplasmic reticulum. RE3174R, encoded by 100767465 or 100764278 or 100774317 or 100774858 or 100753555 or 100763438 or 100754940.
- CoA + cervonic acid, c22:6 n-3 + atp c10h12n5o13p3 <-> amp c10h12n5o7p + cervonyl coenzyme a + diphosphate in the endoplasmic reticulum. Long-Chain-Fatty-Acid Coenzyme A Ligase, encoded by 100760496 or 100754767 or 100752583 or 100773126 or 100754190 or 100751492 or 100762894 or 100773264.
- CoA + 11z,14z,17z-eicosatrienoic acid + atp c10h12n5o13p3 <-> amp c10h12n5o7p + 11z,14z,17z-eicosatrienoyl coenzyme a + diphosphate in the endoplasmic reticulum. Long-Chain-Fatty-Acid Coenzyme A Ligase, encoded by 100760496 or 100754767 or 100752583 or 100773126 or 100754190 or 100751492 or 100762894 or 100773264.
- CoA + 13z,16z,19z-docosatrienoic acid + atp c10h12n5o13p3 <-> amp c10h12n5o7p + 13z,16z,19z-docosatrienoyl coenzyme a + diphosphate in the endoplasmic reticulum. Long-Chain-Fatty-Acid Coenzyme A Ligase, encoded by 100760496 or 100754767 or 100752583 or 100773126 or 100754190 or 100751492 or 100762894 or 100773264.
- CoA + dihomo-gamma-linolenic acid (n-6) + atp c10h12n5o13p3 <-> amp c10h12n5o7p + dihomo-gamma-linolenyl coenzyme a + diphosphate in the endoplasmic reticulum. Long-Chain-Fatty-Acid Coenzyme A Ligase, encoded by 100760496 or 100754767 or 100752583 or 100773126 or 100754190 or 100751492 or 100762894 or 100773264.
- H+ + NADPH + (2E,8Z,11Z,14Z)-icosatetraenoyl-CoA(4-) <-> NADP+ + dihomo-gamma-linolenyl coenzyme a in the endoplasmic reticulum. RE3104, encoded by 100761652.
- H+ + dihomo-gamma-linolenyl coenzyme a + malonyl-coa -> co2 + CoA + 3-oxo-docosa-cis,cis,cis-10,13,16-trienoyl coenzyme a in the endoplasmic reticulum. RE3165R, encoded by 100767465 or 100764278 or 100774317 or 100774858 or 100753555 or 100763438 or 100754940.
- H+ + NADPH + 3-oxo-docosa-cis,cis,cis-10,13,16-trienoyl coenzyme a <-> NADP+ + 3(s)-hydroxy-10,13,16-all-cis-docosatrienoyl coenzyme a in the endoplasmic reticulum. RE3166R, encoded by 100761652.
- 3(s)-hydroxy-10,13,16-all-cis-docosatrienoyl coenzyme a <-> h2o + trans,cis,cis,cis-2,10,13,16-docosatetraenoyl coenzyme a in the endoplasmic reticulum. RE3167R, encoded by 100754698.
- H+ + NADPH + trans,cis,cis,cis-2,10,13,16-docosatetraenoyl coenzyme a <-> NADP+ + 10z,13z,16z-docosatrienoyl coenzyme a in the endoplasmic reticulum. RE3168R, encoded by 100761652.
- CoA + (4z,7z,10z,13z,16z)-docosa-4,7,10,13,16-pentaenoic acid + atp c10h12n5o13p3 <-> amp c10h12n5o7p + docosa-4,7,10,13,16-pentaenoyl coenzyme a + diphosphate in the endoplasmic reticulum. Long-Chain-Fatty-Acid Coenzyme A Ligase, encoded by 100760496 or 100754767 or 100752583 or 100773126 or 100754190 or 100751492 or 100762894 or 100773264.
- CoA + 11z,14z-eicosadienoic acid + atp c10h12n5o13p3 <-> amp c10h12n5o7p + (11z,14z)-icosadienoyl coenzyme a + diphosphate in the endoplasmic reticulum. Long-Chain-Fatty-Acid Coenzyme A Ligase, encoded by 100760496 or 100754767 or 100752583 or 100773126 or 100754190 or 100751492 or 100762894 or 100773264.
- H+ + NADPH + trans,cis,cis-2,11,14-eicosatrienoyl coenzyme a <-> NADP+ + (11z,14z)-icosadienoyl coenzyme a in the endoplasmic reticulum. RE3164R, encoded by 100761652.
- CoA + 13z,16z-docosadienoic acid + atp c10h12n5o13p3 <-> amp c10h12n5o7p + 13z,16z-docosadienoyl coenzyme a + diphosphate in the endoplasmic reticulum. Long-Chain-Fatty-Acid Coenzyme A Ligase, encoded by 100760496 or 100754767 or 100752583 or 100773126 or 100754190 or 100751492 or 100762894 or 100773264.
- FAD + docosanoyl coenzyme a -> FADH2 + (2e)-docosenoyl coenzyme a in the mitochondrion. Medium-Chain Acyl Coenzyme A Dehydrogenase, encoded by 100767527 or 100759026 or 100763159 or 100770943.
- h2o + (2e)-docosenoyl coenzyme a -> 3-hydroxydocosanoyl coenzyme a in the mitochondrion. Enoyl Coenzyme A Hydratase, encoded by 100757947 or 100754654.
- NAD+ + 3-hydroxydocosanoyl coenzyme a -> H+ + NADH + 3-oxodocosanoyl coenzyme a in the mitochondrion. 3-Hydroxyacyl Coenzyme A Dehydrogenase, encoded by 100757689 or 100757947 or 100761491.
- CoA + 3-oxodocosanoyl coenzyme a -> acetyl-coa + arachidyl coenzyme a in the mitochondrion. Acetyl Coenzyme A C-Acyltransferase, encoded by 100757947 or 100758239 or 100765829.
- FAD + heneicosanoyl coenzyme a -> FADH2 + (2e)-heneicosenoyl coenzyme a in the mitochondrion. Medium-Chain Acyl Coenzyme A Dehydrogenase, encoded by 100767527 or 100759026 or 100763159 or 100770943.
- h2o + (2e)-heneicosenoyl coenzyme a -> 3-hydroxyheneicosanoyl coenzyme a in the mitochondrion. Enoyl Coenzyme A Hydratase, encoded by 100757947 or 100754654.
- NAD+ + 3-hydroxyheneicosanoyl coenzyme a -> H+ + NADH + 3-oxoheneicosanoyl coenzyme a in the mitochondrion. 3-Hydroxyacyl Coenzyme A Dehydrogenase, encoded by 100757689 or 100757947 or 100761491.
- CoA + 3-oxoheneicosanoyl coenzyme a -> acetyl-coa + nonadecanoyl coenzyme a in the mitochondrion. Acetyl Coenzyme A C-Acyltransferase, encoded by 100757947 or 100758239 or 100765829.
- FAD + nonadecanoyl coenzyme a -> FADH2 + (2e)-nonadecenoyl coenzyme a in the mitochondrion. Medium-Chain Acyl Coenzyme A Dehydrogenase, encoded by 100767527 or 100759026 or 100763159 or 100770943.
- h2o + (2e)-nonadecenoyl coenzyme a -> 3-hydroxynonadecanoyl coenzyme a in the mitochondrion. Enoyl Coenzyme A Hydratase, encoded by 100757947 or 100754654.
- NAD+ + 3-hydroxynonadecanoyl coenzyme a -> H+ + NADH + 3-oxononadecanoyl coenzyme a in the mitochondrion. 3-Hydroxyacyl Coenzyme A Dehydrogenase, encoded by 100757689 or 100757947 or 100761491.
- CoA + 3-oxononadecanoyl coenzyme a -> acetyl-coa + heptadecanoyl coa in the mitochondrion. Acetyl Coenzyme A C-Acyltransferase, encoded by 100757947 or 100758239 or 100765829.
- FAD + Docosenoyl-CoA -> FADH2 + trans,cis-2,13-docosadienoyl coenzyme a in the mitochondrion. Medium-Chain Acyl Coenzyme A Dehydrogenase, encoded by 100767527 or 100759026 or 100763159 or 100770943.
- h2o + trans,cis-2,13-docosadienoyl coenzyme a -> 3(s)-hydroxy-13cis-docosenoyl coenzyme a in the mitochondrion. Enoyl Coenzyme A Hydratase, encoded by 100757947 or 100754654.
- NAD+ + 3(s)-hydroxy-13cis-docosenoyl coenzyme a -> H+ + NADH + 3-oxo-13cis-docosenoyl-coa in the mitochondrion. 3-Hydroxyacyl Coenzyme A Dehydrogenase, encoded by 100757689 or 100757947 or 100761491.
- CoA + 3-oxo-13cis-docosenoyl-coa -> acetyl-coa + 11z-eicosenoyl coenzyme a in the mitochondrion. Acetyl Coenzyme A C-Acyltransferase, encoded by 100757947 or 100758239 or 100765829.
- FAD + 11z-eicosenoyl coenzyme a -> FADH2 + trans,cis-2,11-eicosadienoyl coenzyme a in the mitochondrion. Medium-Chain Acyl Coenzyme A Dehydrogenase, encoded by 100767527 or 100759026 or 100763159 or 100770943.
- h2o + trans,cis-2,11-eicosadienoyl coenzyme a -> 3(s)-hydroxy-11-cis-eicosenoyl coenzyme a in the mitochondrion. Enoyl Coenzyme A Hydratase, encoded by 100757947 or 100754654.
- NAD+ + 3(s)-hydroxy-11-cis-eicosenoyl coenzyme a -> H+ + NADH + (11Z)-3-oxoicosa-11-enoyl-CoA in the mitochondrion. 3-Hydroxyacyl Coenzyme A Dehydrogenase, encoded by 100757689 or 100757947 or 100761491.
- CoA + (11Z)-3-oxoicosa-11-enoyl-CoA -> acetyl-coa + octadecenoyl-coa (n-c18:1coa) in the mitochondrion. Acetyl Coenzyme A C-Acyltransferase, encoded by 100757947 or 100758239 or 100765829.
- FAD + 13z-eicosenoyl coenzyme a -> FADH2 + trans,cis-2,13-eicosadienoyl coenzyme a in the mitochondrion. Medium-Chain Acyl Coenzyme A Dehydrogenase, encoded by 100767527 or 100759026 or 100763159 or 100770943.
- h2o + trans,cis-2,13-eicosadienoyl coenzyme a -> 3(s)-hydroxy-13-cis-eicosenoyl coenzyme a in the mitochondrion. Enoyl Coenzyme A Hydratase, encoded by 100757947 or 100754654.
- NAD+ + 3(s)-hydroxy-13-cis-eicosenoyl coenzyme a -> H+ + NADH + (13Z)-3-oxoicosenoyl-CoA(4-) in the mitochondrion. 3-Hydroxyacyl Coenzyme A Dehydrogenase, encoded by 100757689 or 100757947 or 100761491.
- CoA + (13Z)-3-oxoicosenoyl-CoA(4-) -> acetyl-coa + cis-vaccenoyl CoA in the mitochondrion. Acetyl Coenzyme A C-Acyltransferase, encoded by 100757947 or 100758239 or 100765829.
- o2 + 17z-hexacosenoyl coenzyme a -> hydrogen peroxide + trans,cis-2,17-hexacosadienoyl coenzyme a in the peroxisome. Acyl Coenzyme A Oxidase, encoded by 100767060 or 100689199.
- h2o + trans,cis-2,17-hexacosadienoyl coenzyme a -> 3(s)-hydroxy-hexacosenoyl coenzyme a in the peroxisome. Enoyl Coenzyme A Hydratase, encoded by 100754698.
- NAD+ + 3(s)-hydroxy-hexacosenoyl coenzyme a -> H+ + NADH + 3-oxo-hexacosenoyl coenzyme a in the peroxisome. 3-Hydroxyacyl Coenzyme A Dehydrogenase, encoded by 100754698 or 103161104.
- CoA + 3-oxo-hexacosenoyl coenzyme a -> acetyl-coa + nervonyl coenzyme a in the peroxisome. Acetyl Coenzyme A C-Acyltransferase, encoded by 100754813 or 100765544.
- h2o + nervonyl coenzyme a -> H+ + CoA + nervonate; cis-15-tetracosenoate in the peroxisome. peroxisomal acyl-CoA thioesterase (C24:1), encoded by 100769525 or 100773433.
- CoA + atp c10h12n5o13p3 + nervonate; cis-15-tetracosenoate -> diphosphate + amp c10h12n5o7p + nervonyl coenzyme a in the peroxisome. fatty-acid--CoA ligase (n-C24:1), encoded by 100774950 or 100754190 or 100752129 or 100765865 or 100765567 or 100774029.
- 3 h2o + 3 o2 + 3 CoA + 3 NAD+ + nervonyl coenzyme a -> 3 hydrogen peroxide + 3 H+ + 3 acetyl-coa + 3 NADH + octadecenoyl-coa (n-c18:1coa) in the peroxisome. Beta Oxidation of Long Chain Fatty Acid, encoded by (103161104 and 100754813 and 100689199) or (100689199 and 100754813 and 100754698) or (100689199 and 103161104 and 100754813) or (100754813 and 100689199 and 100754698).
- h2o + o2 + CoA + NAD+ + nervonyl coenzyme a -> hydrogen peroxide + H+ + acetyl-coa + NADH + c22:1 fatty acyl-coa in the peroxisome. Beta oxidation of long chain fatty acid, encoded by 100689199 and (103161104 or 100754698) and (100757558 or 100753943 or 100754813).
- h2o + o2 + CoA + NAD+ + c22:1 fatty acyl-coa -> hydrogen peroxide + H+ + acetyl-coa + NADH + c20:1 fatty acyl-coa in the peroxisome. Beta oxidation of long chain fatty acid, encoded by 100689199 and (103161104 or 100754698) and (100757558 or 100753943 or 100754813).
- h2o + o2 + CoA + NAD+ + c20:1 fatty acyl-coa -> hydrogen peroxide + H+ + acetyl-coa + NADH + octadecenoyl-coa (n-c18:1coa) in the peroxisome. Beta oxidation of long chain fatty acid, encoded by 100689199 and (103161104 or 100754698) and (100757558 or 100753943 or 100754813).
- h2o + o2 + CoA + NAD+ + nervonyl coenzyme a -> hydrogen peroxide + H+ + acetyl-coa + NADH + Docosenoyl-CoA in the peroxisome. Fatty Acid Beta Oxidation (C24:1->C22:1), Peroxisomal, encoded by 100689199 and (103161104 or 100754698) and (100757558 or 100753943 or 100754813).
- o2 + nervonyl coenzyme a -> hydrogen peroxide + trans,cis-2,15-tetracosadienoyl-coa in the peroxisome. acyl-CoA oxidase (n-9,C24:1), encoded by 100689199.
- h2o + trans,cis-2,15-tetracosadienoyl-coa <-> (3R,15Z)-3-hydroxytetracosenoyl-CoA(4-) in the peroxisome. 3-hydroxyacyl-CoA dehydratase (n-9,C24:1), encoded by 103161104 or 100754698.
- NAD+ + (3R,15Z)-3-hydroxytetracosenoyl-CoA(4-) -> H+ + NADH + 3-oxo-docosa-7,10,13,16-all-cis-tetraenoyl-coa in the peroxisome. 3-hydroxyacyl-CoA dehydrogenase (n-9,C24:1), encoded by 103161104 or 100754698.
- CoA + 3-oxo-docosa-7,10,13,16-all-cis-tetraenoyl-coa -> acetyl-coa + Docosenoyl-CoA in the peroxisome. acetyl-CoA C-acyltransferase (n-9,C24:1), encoded by 100754813 or 100753943.
- h2o + trans,cis-2,15-tetracosadienoyl-coa -> 3(s)-hydroxy-cis-15-tetracosaenoyl-coa in the peroxisome. Enoyl Coenzyme A Hydratase, encoded by 100754698.
- o2 + 13z-eicosenoyl coenzyme a -> hydrogen peroxide + trans,cis-2,13-eicosadienoyl coenzyme a in the peroxisome. Acyl Coenzyme A Oxidase, encoded by 100767060 or 100689199.
- h2o + trans,cis-2,13-eicosadienoyl coenzyme a -> 3(s)-hydroxy-13-cis-eicosenoyl coenzyme a in the peroxisome. Enoyl Coenzyme A Hydratase, encoded by 100754698.
- NAD+ + 3(s)-hydroxy-13-cis-eicosenoyl coenzyme a -> H+ + NADH + (13Z)-3-oxoicosenoyl-CoA(4-) in the peroxisome. 3-Hydroxyacyl Coenzyme A Dehydrogenase, encoded by 103161104 or 100754698.
- CoA + (13Z)-3-oxoicosenoyl-CoA(4-) -> acetyl-coa + cis-vaccenoyl CoA in the peroxisome. Acetyl Coenzyme A C-Acyltransferase, encoded by 100754813.
- 6 h2o + 6 CoA + 6 NAD+ + 5 FAD + 9e-tetradecenoyl coenzyme a -> 7 acetyl-coa + 6 H+ + 6 NADH + 5 FADH2 in the mitochondrion. Enoyl Coenzyme A Hydratase, encoded by 100757689 or 100767527 or 100759026 or 100763159 or 100754654 or 100758239 or 100765829 or 100770943.
- 8 h2o + 8 CoA + 8 NAD+ + 7 FAD + 13z-octadecenoyl coenzyme a -> 9 acetyl-coa + 8 H+ + 8 NADH + 7 FADH2 in the mitochondrion. Enoyl Coenzyme A Hydratase, encoded by 100757689 or 100767527 or 100759026 or 100763159 or 100754654 or 100758239 or 100765829 or 100770943.
- 8 h2o + 8 CoA + 8 NAD+ + 7 FAD + 9e-octadecenoic acid -> 9 acetyl-coa + 8 H+ + 8 NADH + 7 FADH2 in the mitochondrion. Enoyl Coenzyme A Hydratase, encoded by 100757689 or 100767527 or 100759026 or 100763159 or 100754654 or 100758239 or 100765829 or 100770943.
- 8 h2o + 8 CoA + 8 NAD+ + 7 FAD + (7Z)-octadecenoyl-CoA -> 9 acetyl-coa + 8 H+ + 8 NADH + 7 FADH2 in the mitochondrion. Enoyl Coenzyme A Hydratase, encoded by 100757689 or 100767527 or 100759026 or 100763159 or 100754654 or 100758239 or 100765829 or 100770943.
- 9 h2o + 9 CoA + 9 NAD+ + 8 FAD + 9z-eicosenoyl coenzyme a -> 10 acetyl-coa + 9 H+ + 9 NADH + 8 FADH2 in the mitochondrion. Enoyl Coenzyme A Hydratase, encoded by 100757689 or 100767527 or 100759026 or 100763159 or 100754654 or 100758239 or 100765829 or 100770943.
- 9 h2o + 9 CoA + 9 NAD+ + 7 FAD + 8z,11z-eicosadienoyl coenzyme a -> 10 acetyl-coa + 9 H+ + 9 NADH + 7 FADH2 in the mitochondrion. Enoyl Coenzyme A Hydratase, encoded by 100757689 or 100767527 or 100759026 or 100763159 or 100754654 or 100758239 or 100765829 or 100770943.
- 9 h2o + 9 CoA + 9 NAD+ + 6 FAD + 5z,8z,11z-eicosatrienoyl coenzyme a -> 10 acetyl-coa + 9 H+ + 9 NADH + 6 FADH2 in the mitochondrion. Enoyl Coenzyme A Hydratase, encoded by 100757689 or 100767527 or 100759026 or 100763159 or 100754654 or 100758239 or 100765829 or 100770943.
- 10 h2o + 10 CoA + 10 NAD+ + 9 FAD + 11z-docosenoyl coenzyme a -> 11 acetyl-coa + 10 H+ + 10 NADH + 9 FADH2 in the mitochondrion. Enoyl Coenzyme A Hydratase, encoded by 100757689 or 100767527 or 100759026 or 100763159 or 100754654 or 100758239 or 100765829 or 100770943.
- 9 h2o + 9 CoA + 9 NAD+ + 7 FAD + (11z,14z)-icosadienoyl coenzyme a -> 10 acetyl-coa + 9 H+ + 9 NADH + 7 FADH2 in the mitochondrion. Enoyl Coenzyme A Hydratase, encoded by 100757689 or 100767527 or 100759026 or 100763159 or 100754654 or 100758239 or 100765829 or 100770943.
- 10 h2o + 10 CoA + 10 NAD+ + 8 FAD + 13z,16z-docosadienoyl coenzyme a -> 11 acetyl-coa + 10 H+ + 10 NADH + 8 FADH2 in the mitochondrion. Enoyl Coenzyme A Hydratase, encoded by 100757689 or 100767527 or 100759026 or 100763159 or 100754654 or 100758239 or 100765829 or 100770943.
- 10 h2o + 10 CoA + 10 NAD+ + 7 FAD + 10z,13z,16z-docosatrienoyl coenzyme a -> 11 acetyl-coa + 10 H+ + 10 NADH + 7 FADH2 in the mitochondrion. Enoyl Coenzyme A Hydratase, encoded by 100757689 or 100767527 or 100759026 or 100763159 or 100754654 or 100758239 or 100765829 or 100770943.
- 9 h2o + 9 CoA + 9 NAD+ + 6 FAD + 11z,14z,17z-eicosatrienoyl coenzyme a -> 10 acetyl-coa + 9 H+ + 9 NADH + 6 FADH2 in the mitochondrion. Enoyl Coenzyme A Hydratase, encoded by 100757689 or 100767527 or 100759026 or 100763159 or 100754654 or 100758239 or 100765829 or 100770943.
- 10 h2o + 10 CoA + 10 NAD+ + 7 FAD + 13z,16z,19z-docosatrienoyl coenzyme a -> 11 acetyl-coa + 10 H+ + 10 NADH + 7 FADH2 in the mitochondrion. Enoyl Coenzyme A Hydratase, encoded by 100757689 or 100767527 or 100759026 or 100763159 or 100754654 or 100758239 or 100765829 or 100770943.
- 10 h2o + 10 CoA + 10 NAD+ + 6 FAD + 10z,13z,16z,19z-docosatetraenoyl coenzyme a -> 11 acetyl-coa + 10 H+ + 10 NADH + 6 FADH2 in the mitochondrion. Enoyl Coenzyme A Hydratase, encoded by 100757689 or 100767527 or 100759026 or 100763159 or 100754654 or 100758239 or 100765829 or 100770943.
- h2o + Diacylglycerol -> H+ + rtotal c + monoacylglycerol 2 in the extracellular space. lipase, extracellular, encoded by 100755300.
- h2o + monoacylglycerol 2 -> H+ + glycerol + r total 2 position in the extracellular space. Acylglycerol Lipase, extracellular, encoded by 100755300.
- CoA + atp c10h12n5o13p3 + octadecenoate (n-c18:1) -> amp c10h12n5o7p + diphosphate + 9-octadecenoyl-coa; cis-9-octadecenoyl-coa in the endoplasmic reticulum. EC:6.2.1.3, encoded by 100773414 or 100774029 or 100752129 or 100765865 or 100751492 or 100754190 or 100752583.
- NAD+ + (3S)-3-Hydroxylinoleoyl-CoA <-> H+ + NADH + 3-oxolinoleoyl-coa; 3-oxo-(9z,12z)-9,12-octadecadienoyl coa in the cytosol. RE0512, no gene assigned.
- H+ + arachidyl coenzyme a + malonyl coa c24h33n7o19p3s -> co2 + 3-oxodocosanoyl-coa(4-) + CoA in the extracellular space. RE0569, encoded by 100771343.
- h2o + docosanoyl coenzyme a <-> CoA + H+ + behenate, docosanoate in the mitochondrion. RE0578, encoded by 100772859 or 100755154.
- H+ + palmitoyl-coa (n-c16:0coa) + malonyl-coa -> CoA + CO2 + 3-oxooctadecanoyl-coa(4-) in the lysosome. RE0580 (EC 2.3.1.199), encoded by 100772055.
- 3-hydroxyoctadecanoyl-coa(4-) <-> h2o + trans-2-octadecenoyl-coa(4-) in the nucleus. RE0582 (EC 4.2.1.134), encoded by 100773932.
- NAD+ + (3s)-3-hydroxy-cis,cis-palmito-7,10-dienoyl-coa <-> H+ + NADH + 3-oxo-(7Z,10Z)-hexadecadienoyl-CoA in the cytosol. RE1525, no gene assigned.
- NAD+ + 3(s)-hydroxy-5z,8z-tetradecadienoyl coenzyme a <-> H+ + NADH + 3-oxo-cis,cis-5,8-tetradecadienoyl-coa in the cytosol. RE1526, no gene assigned.
- NAD+ + (3s)-3-hydroxydodec-cis-6-enoyl-coa <-> H+ + NADH + 3-oxolaur-6-cis-enoyl-coa in the cytosol. RE1527, no gene assigned.
- 25(s)-trihydroxycoprostanoyl coenzyme a <-> (25r)-3alpha,7alpha,12alpha-trihydroxy-5beta-cholestan-26-oyl coenzyme a in the mitochondrion. Alpha-Methylacyl Coenzyme A Racemase, encoded by 100758278.
- 25(s)-trihydroxycoprostanoyl coenzyme a <-> 3alpha,7alpha,12alpha-trihydroxy-5beta-cholestanoyl-coa in the peroxisome. Alpha-Methylacyl Coenzyme A Racemase, encoded by 100758278.
- NAD+ + 3(s)-3-hydroxydodecen-(5z)-oyl-coa <-> H+ + NADH + 3-oxolaur-cis-5-enoyl-coa in the cytosol. RE2910, no gene assigned.
- h2o + trans,cis-dodeca-2,5-dienoyl coenzyme a <-> 3(s)-3-hydroxydodecen-(5z)-oyl coenzyme a in the peroxisome. Enoyl Coenzyme A Hydratase, encoded by 100754698.
- NAD+ + 3(s)-3-hydroxydodecen-(5z)-oyl coenzyme a <-> H+ + NADH + 3-oxolaur-cis-5-enoyl-coa in the peroxisome. 3-Hydroxyacyl Coenzyme A Dehydrogenase, encoded by 103161104 or 100754698.
- h2o + trans-2-cis-8-tetradecadienoyl coenzyme a <-> (3s)-3-hydroxy-cis-8-tetradecenoyl coenzyme a in the mitochondrion. Enoyl Coenzyme A Hydratase, encoded by 100754654 or 100757947 or 100754698.
- NAD+ + (3s)-3-hydroxy-cis-8-tetradecenoyl coenzyme a <-> H+ + NADH + 3-oxo-cis-8-tetradecenoyl coenzyme a in the mitochondrion. 3-Hydroxyacyl Coenzyme A Dehydrogenase, encoded by 100757947 or 100754698 or 100761491 or 100757689 or 100758239.
- atp c10h12n5o13p3 + CoA + (3s,7r,11r)-phytanate <-> amp c10h12n5o7p + diphosphate + 3(s)-phytanoyl-coa in the cytosol. RE3075, no gene assigned.
- CoA + atp c10h12n5o13p3 + (3s,7r,11r)-phytanate <-> diphosphate + amp c10h12n5o7p + 3(s)-phytanoyl coenzyme a in the peroxisome. Phytanate- Coenzyme A Ligase, encoded by 100754190.
- o2 + 2-oxoglutarate + 3(s)-phytanoyl coenzyme a -> co2 + succinate + 3(s)-2-hydroxyphytanoyl coenzyme a in the peroxisome. Phytanoyl Coenzyme A Dioxygenase, encoded by 100774732.
- 3(s)-2-hydroxyphytanoyl coenzyme a <-> formyl-coa(4-) + pristanal c in the peroxisome. RE3072X, encoded by 100767514.
- h2o + NAD+ + pristanal c <-> 2 H+ + NADH + pristanic acid in the peroxisome. aldehyde dehydrogenase (pristanal, NAD), no gene assigned.
- CoA + atp c10h12n5o13p3 + pristanic acid <-> diphosphate + amp c10h12n5o7p + (2s)-pristanoyl coenzyme a in the peroxisome. Long-Chain-Fatty-Acid- Coenzyme A Ligase, encoded by 100754190.
- pristanoyl-coa; 2,6,10,14-tetramethylpentadecanoyl-coa <-> (2s)-pristanoyl coenzyme a in the peroxisome. alpha-Methylacyl-CoA racemase (pristanoyl-CoA), encoded by 100758278.
- (2s)-pristanoyl coenzyme a <-> (2r)-pristanoyl coenzyme a in the peroxisome. Alpha-Methylacyl Coenzyme A Racemase, encoded by 100758278.
- (2r)-pristanoyl coenzyme a <-> pristanoyl-coa; 2,6,10,14-tetramethylpentadecanoyl-coa in the peroxisome. Alpha-Methylacyl Coenzyme A Racemase, encoded by 100758278.
- h2o + o2 + CoA + NAD+ + pristanoyl-coa; 2,6,10,14-tetramethylpentadecanoyl-coa -> hydrogen peroxide + H+ + NADH + propanoyl-coa + 4,8,12-Trimethyltridecanoyl-CoA in the peroxisome. Fatty Acid Beta Oxidation (C15Br->C13Br), Peroxisomal, encoded by 100767060 and 100754698 and 103161104 and 100754813.
- l-carnitine + propanoyl-coa <-> CoA + propionyl-carnitine in the peroxisome. carnitine O-aceyltransferase, peroxisomal, encoded by 100762198.
- propionyl-carnitine [peroxisome] -> propionyl-carnitine [cytosol]. transport into the cytosol from peroxisome (carnitine), no gene assigned.
- propionyl-carnitine [cytosol] -> propionyl-carnitine [mitochondrion]. transport into the mitochondria from cytosol (carnitine), encoded by 100765000.
- CoA + propionyl-carnitine -> propanoyl-coa + l-carnitine in the mitochondrion. carnitine O-aceyltransferase, mitochondrial, encoded by 100762198.
- 4,8,12-Trimethyltridecanoyl-CoA <-> (4s,8r,12r)-trimethyl tridecanoyl-coa in the peroxisome. alpha-Methylacyl-CoA racemase (trimethyltridecanoyl-CoA), encoded by 100758278.
- o2 + (4s,8r,12r)-trimethyl tridecanoyl-coa -> hydrogen peroxide + (4r,8r,12r)-trimethyl-2e-tridecenoyl coenzyme a in the peroxisome. acyl-CoA oxidase (trimethyltridecanoyl-CoA), encoded by 100767060.
- h2o + (4r,8r,12r)-trimethyl-2e-tridecenoyl coenzyme a <-> 3(r)-hydroxy-(4r,8r,12r)-trimethyl-tridecanoyl coenzyme a in the peroxisome. 3-hydroxyacyl-CoA dehydratase (trimethyltridecanoyl-CoA), encoded by 103161104 or 100754698.
- NAD+ + 3(r)-hydroxy-(4r,8r,12r)-trimethyl-tridecanoyl coenzyme a -> H+ + NADH + 3-oxo-(4r,8r,12r)-trimethyl-tridecanoyl coenzyme a in the peroxisome. 3-hydroxyacyl-CoA dehydrogenase (trimethyltridecanoyl-CoA), encoded by 103161104 or 100754698.
- CoA + 3-oxo-(4r,8r,12r)-trimethyl-tridecanoyl coenzyme a -> acetyl-coa + (2r,6r,10r)-trimethyl-hendecanoyl coenzyme a in the peroxisome. acetyl-CoA C-acyltransferase (trimethyltridecanoyl-CoA), encoded by 100754813 or 100753943.
- (2r,6r,10r)-trimethyl-hendecanoyl coenzyme a <-> (2s,6r,10r)-trimethyl-hendecanoyl coenzyme a in the peroxisome. alpha-Methylacyl-CoA racemase (trimethyl-tridecanoyl-CoA), encoded by 100758278.
- o2 + (2s,6r,10r)-trimethyl-hendecanoyl coenzyme a -> hydrogen peroxide + (2s,6r,10r)-trimethyl-(2e)-hendecenoyl-coa in the peroxisome. acyl-CoA oxidase (trimethyl-tridecanoyl-CoA), encoded by 100767060.
- h2o + (2s,6r,10r)-trimethyl-(2e)-hendecenoyl-coa <-> 3(r)-hydroxy-(2s,6r,10)-trimethyl-hendecanoyl-coa in the peroxisome. 3-hydroxyacyl-CoA dehydratase (trimethyl-tridecanoyl-CoA), encoded by 103161104 or 100754698.
- NAD+ + 3(r)-hydroxy-(2s,6r,10)-trimethyl-hendecanoyl-coa -> H+ + NADH + 3-oxo-(2s,6r,10r)-trimethyl-hendecanoyl-coa in the peroxisome. 3-hydroxyacyl-CoA dehydrogenase (trimethyl-tridecanoyl-CoA), encoded by 103161104 or 100754698.
- CoA + 3-oxo-(2s,6r,10r)-trimethyl-hendecanoyl-coa -> 4,8 dimethylnonanoyl-coa + propanoyl-coa in the peroxisome. propanoyl-CoA C-acyltransferase (trimethyltridecanoyl-CoA), encoded by 100757558 or 100765198.
- l-carnitine + 4,8 dimethylnonanoyl-coa <-> CoA + 4,8 dimethylnonanoyl carnitine in the peroxisome. carnitine dimethyl nonanoyl transferase, revsible, peroxisomal, encoded by 100762198 or 100750995.
- NAD+ + 3(r)-hydroxy-(2s,6r,10)-trimethyl-hendecanoyl coenzyme a <-> H+ + NADH + 3-oxo-(2s,6r,10r)-trimethyl-hendecanoyl-coa in the peroxisome. 3-Hydroxyacyl Coenzyme A Dehydrogenase, encoded by 103161104 or 100754698.
- o2 + (2s,6r,10r)-trimethyl-hendecanoyl coenzyme a -> hydrogen peroxide + (2s,6r,10r)-trimethyl-2e-hendecenoyl coenzyme a in the peroxisome. Acyl Coenzyme A Oxidase, encoded by 100767060 or 100689199.
- h2o + (2s,6r,10r)-trimethyl-2e-hendecenoyl coenzyme a <-> 3(r)-hydroxy-(2s,6r,10)-trimethyl-hendecanoyl coenzyme a in the peroxisome. Enoyl Coenzyme A Hydratase, encoded by 100754698.
- h2o + o2 + CoA + NAD+ + 4,8,12-Trimethyltridecanoyl-CoA -> hydrogen peroxide + H+ + acetyl-coa + NADH + 2,6,10-trimethyl undecanoyl coenzyme a in the peroxisome. Fatty Acid Beta Oxidation (C13Br->C11Br), Peroxisomal, encoded by 100767060 and 100754698 and 103161104 and 100754813.
- h2o + o2 + H+ + CoA + NAD+ + 2,6,10-trimethyl undecanoyl coenzyme a -> hydrogen peroxide + NADH + 4,8 dimethylnonanoyl-coa + propanoyl-coa in the peroxisome. Fatty Acid Beta Oxidation (C11Br->C9Br), Peroxisomal, encoded by 100767060 and 100754698 and 103161104 and 100754813.
- o2 + 4,8,12-Trimethyltridecanoyl-CoA -> hydrogen peroxide + (4r,8r,12r)-trimethyl-2e-tridecenoyl coenzyme a in the peroxisome. Acyl Coenzyme A Oxidase, encoded by 100767060 or 100689199.
- h2o + o2 + CoA + NAD+ + pristanoyl-coa; 2,6,10,14-tetramethylpentadecanoyl-coa -> hydrogen peroxide + H+ + NADH + propanoyl-coa + c13 (trimethyl) fatty acyl-coa in the peroxisome. peroxisomal lumped long chain fatty acid oxidation, encoded by 100767060 and (103161104 or 100754698) and (100757558 or 100753943 or 100754813) and 100759323.
- h2o + o2 + CoA + NAD+ + c13 (trimethyl) fatty acyl-coa -> hydrogen peroxide + H+ + acetyl-coa + NADH + c11 (trimethyl) fatty acyl-coa in the peroxisome. peroxisomal lumped long chain fatty acid oxidation, encoded by 100767060 and (103161104 or 100754698) and (100757558 or 100753943 or 100754813) and 100759323.
- h2o + o2 + CoA + NAD+ + c11 (trimethyl) fatty acyl-coa -> hydrogen peroxide + H+ + NADH + 4,8 dimethylnonanoyl-coa + propanoyl-coa in the peroxisome. peroxisomal lumped long chain fatty acid oxidation, encoded by 100767060 and (103161104 or 100754698) and (100757558 or 100753943 or 100754813) and 100759323.
- h2o + pristanoyl-coa; 2,6,10,14-tetramethylpentadecanoyl-coa -> H+ + CoA + pristanic acid in the peroxisome. peroxisomal acyl-CoA thioesterase (C19:1), encoded by 100774016.
- CoA + atp c10h12n5o13p3 + pristanic acid <-> diphosphate + amp c10h12n5o7p + (2r)-pristanoyl coenzyme a in the peroxisome. RE3079X, encoded by 100754190.
- o2 + (2s)-pristanoyl coenzyme a -> hydrogen peroxide + trans-2,3-dehydropristanoyl coenzyme a in the peroxisome. acyl-CoA oxidase (pristanoyl-CoA), encoded by 100767060 or 100689199.
- h2o + trans-2,3-dehydropristanoyl coenzyme a <-> 3(r)-hydroxy-pristanoyl-coa in the peroxisome. 3-hydroxyacyl-CoA dehydratase (pristanoyl-CoA), encoded by 103161104 or 100754698.
- NAD+ + 3(r)-hydroxy-pristanoyl-coa -> H+ + NADH + 3-ketopristanoyl-coa in the peroxisome. 3-hydroxyacyl-CoA dehydrogenase (pristanoyl-CoA), encoded by 103161104 or 100754698.
- CoA + 3-ketopristanoyl-coa -> propanoyl-coa + 4,8,12-Trimethyltridecanoyl-CoA in the peroxisome. propanoyl-CoA C-acyltransferase (pristanoyl-CoA), encoded by 100757558 or 100765198.
- NAD+ + 3(r)-hydroxy-pristanoyl-coa <-> H+ + NADH + 3-oxopristanoyl coenzyme a in the peroxisome. 3-Hydroxyacyl Coenzyme A Dehydrogenase, encoded by 103161104 or 100754698.
- CoA + 3-oxopristanoyl coenzyme a -> propanoyl-coa + 4,8,12-Trimethyltridecanoyl-CoA in the peroxisome. 4, 8, 12-Trimethyltridecanoyl Coenzyme A:Propanoyl Coenzyme A C2-4, 8, 12-Trimethyltridecanoyltransferase, encoded by 100754813 or 100765544.
- atp c10h12n5o13p3 + CoA + (2r,6s,10s)-pristanate <-> amp c10h12n5o7p + diphosphate + (2r)-pristanoyl-coa in the cytosol. RE3079, no gene assigned.
- H+ + NADPH + (2E,8Z,11Z,14Z)-icosatetraenoyl-CoA(4-) <-> NADP+ + dihomo-gamma-linolenyl coenzyme a in the cytosol. RE3104, no gene assigned.
- H+ + NADH + o2 + dihomo-gamma-linolenyl coenzyme a -> 2 h2o + NAD+ + c20:4-coa in the cytosol. fatty acyl-CoA desaturase (n-C20:3CoA -> n-C20:4CoA), encoded by 100757464 or 107977238.
- 3 H+ + 2 NADPH + c20:4-coa + malonyl coa c24h33n7o19p3s -> h2o + co2 + 2 NADP+ + CoA + adrenyl coenzyme a in the cytosol. fatty-acyl-CoA elongation (n-C20:4CoA), encoded by (100767465 or 100764278 or 100774858 or 100753555) and (100772448 or 100765668 or 100752449 or 100774830) and 100751291 and 100761652.
- h2o + adrenyl coenzyme a -> H+ + CoA + adrenic acid in the cytosol. acyl-CoA thioesterase (C22:4), encoded by 100755154 or 100752371 or 100758652 or 100773433.
- atp c10h12n5o13p3 + CoA + adrenic acid -> amp c10h12n5o7p + diphosphate + adrenyl coenzyme a in the cytosol. fatty-acid--CoA ligase, encoded by 100751492 or 100752583 or 100754190 or 100754190 or 100760496 or 100762894 or 100772169 or 100773126 or 100773264 or 100773414.
- H+ + adrenyl coenzyme a + malonyl coa c24h33n7o19p3s -> co2 + CoA + 3-oxo-tetracosa-9,12,15,18-all-cis-tetraenoyl-coa in the cytosol. Very-Long-Chain 3-Oxoacyl Coenzyme A Synthase, encoded by 100753555 or 100767465 or 100774858 or 100774317 or 100754940 or 100763438 or 100764278.
- adrenyl coenzyme a + malonyl coa c24h33n7o19p3s -> H+ + co2 + CoA + (6Z,9Z,12Z,15Z,18Z)-3-oxotetracosapentaenoyl-CoA(4-) in the cytosol. RE3148C, encoded by 100774858 or 100763438 or 100753555 or 100764278.
- h2o + c20:4-coa -> H+ + CoA + arachidonic acid in the cytosol. acyl-CoA thioesterase (C20:4), encoded by 100755154 or 100752371 or 100758652 or 100773433.
- atp c10h12n5o13p3 + CoA + arachidonic acid -> amp c10h12n5o7p + diphosphate + c20:4-coa in the cytosol. fatty-acid--CoA ligase (EC 6.2.1.15), encoded by 100751492 or 100773264 or 100762894.
- H+ + c20:4-coa + malonyl coa c24h33n7o19p3s -> co2 + CoA + (7Z,10Z,13Z,16Z)-3-oxodocosatetraenoyl-CoA(4-) in the cytosol. RE3151, encoded by 100774858 or 100763438 or 100753555 or 100764278.
- H+ + NADPH + (7Z,10Z,13Z,16Z)-3-oxodocosatetraenoyl-CoA(4-) <-> NADP+ + 3(s)-hydroxy-docosa-7,10,13,16-all-cis-tetraenoyl-coa in the cytosol. RE3152, no gene assigned.
- 3(s)-hydroxy-docosa-7,10,13,16-all-cis-tetraenoyl-coa <-> h2o + 2e,7z,10z,13z,16z-docosapentaenoyl-coa in the cytosol. RE3153, no gene assigned.
- h2o + dihomo-gamma-linolenyl coenzyme a -> H+ + CoA + dihomo-gamma-linolenic acid (n-6) in the cytosol. acyl-CoA thioesterase (C20:31), encoded by 100755154 or 100752371 or 100758652 or 100773433.
- atp c10h12n5o13p3 + CoA + dihomo-gamma-linolenic acid (n-6) -> amp c10h12n5o7p + diphosphate + dihomo-gamma-linolenyl coenzyme a in the cytosol. fatty-acid--CoA ligase, encoded by 100751492 or 100752583 or 100760496 or 100773264 or 100762894 or 100773126 or 100773414.
- H+ + o2 + NADPH + dihomo-gamma-linolenyl coenzyme a -> 2 h2o + NADP+ + c20:4-coa in the cytosol. HMR 2380, encoded by 100757464 or 107977238 or 100757171.
- H+ + dihomo-gamma-linolenyl coenzyme a + malonyl coa c24h33n7o19p3s -> co2 + CoA + 3-oxo-docosa-cis,cis,cis-10,13,16-trienoyl-coa in the cytosol. RE3165, encoded by 100774858 or 100763438 or 100753555 or 100764278.

Subsystem: FATTY ACID METABOLISM